A KEGG organism pathway
Organism: Metallumcola ferriviriculae (Prokaryotes > Bacteria > Clostridia > Metallumcola)
Derived from the reference map by orthology, which does not show that the pathway is active here.
Only part of this genome's gene assignments is listed here. (part 1 of 4)

[Reaction sequence 1 (genes listed for only part of it)]
1) Acetyl-[acyl-carrier protein] + Malonyl-[acyl-carrier protein] <=> Acetoacetyl-[acp]. Acetyl-[acyl-carrier protein] + Malonyl-[acyl-carrier protein] <=> Acetoacetyl-[acp] + CO2 + Acyl-carrier protein (R04355, EC 2.3.1.179). Catalysed by 3-oxoacyl-[acyl-carrier-protein] synthase II: fabF (MFMK1_002028).
2) Acetoacetyl-[acp] <=> (3R)-3-Hydroxybutanoyl-[acyl-carrier protein]. Reaction R04533.
3) (3R)-3-Hydroxybutanoyl-[acyl-carrier protein] <=> But-2-enoyl-[acyl-carrier protein]. (3R)-3-Hydroxybutanoyl-[acyl-carrier protein] <=> But-2-enoyl-[acyl-carrier protein] + H2O (R04428, EC 4.2.1.59). Catalysed by 3-hydroxyacyl-[acyl-carrier-protein] dehydratase: fabZ (MFMK1_000679).
4) But-2-enoyl-[acyl-carrier protein] <=> Butyryl-[acp]. Reaction R04429 or R04430.
5) Butyryl-[acp] + Malonyl-[acyl-carrier protein] <=> 3-Oxohexanoyl-[acp]. Butyryl-[acp] + Malonyl-[acyl-carrier protein] <=> 3-Oxohexanoyl-[acp] + CO2 + Acyl-carrier protein (R04952, EC 2.3.1.179). Catalysed by 3-oxoacyl-[acyl-carrier-protein] synthase II: fabF.
6) 3-Oxohexanoyl-[acp] <=> (3R)-3-Hydroxyhexanoyl-[acyl-carrier protein]. Reaction R04953.
7) (3R)-3-Hydroxyhexanoyl-[acyl-carrier protein] <=> trans-Hex-2-enoyl-[acp]. (3R)-3-Hydroxyhexanoyl-[acyl-carrier protein] <=> trans-Hex-2-enoyl-[acp] + H2O (R04954, EC 4.2.1.59). Catalysed by 3-hydroxyacyl-[acyl-carrier-protein] dehydratase: fabZ.
8) trans-Hex-2-enoyl-[acp] <=> Hexanoyl-[acp]. Reaction R04955 or R04956.
9) Hexanoyl-[acp] + Malonyl-[acyl-carrier protein] <=> 3-Oxooctanoyl-[acp]. Hexanoyl-[acp] + Malonyl-[acyl-carrier protein] <=> 3-Oxooctanoyl-[acp] + CO2 + Acyl-carrier protein (R04957, EC 2.3.1.179). Catalysed by 3-oxoacyl-[acyl-carrier-protein] synthase II: fabF.
10) 3-Oxooctanoyl-[acp] <=> (3R)-3-Hydroxyoctanoyl-[acyl-carrier protein]. Reaction R04536.
11) (3R)-3-Hydroxyoctanoyl-[acyl-carrier protein] <=> trans-Oct-2-enoyl-[acp]. (3R)-3-Hydroxyoctanoyl-[acyl-carrier protein] <=> trans-Oct-2-enoyl-[acp] + H2O (R04537, EC 4.2.1.59). Catalysed by 3-hydroxyacyl-[acyl-carrier-protein] dehydratase: fabZ.
12) trans-Oct-2-enoyl-[acp] <=> Octanoyl-[acp]. Reaction R04958 or R04959.
13) Octanoyl-[acp] + Malonyl-[acyl-carrier protein] <=> 3-Oxodecanoyl-[acp]. Octanoyl-[acp] + Malonyl-[acyl-carrier protein] <=> 3-Oxodecanoyl-[acp] + CO2 + Acyl-carrier protein (R04960, EC 2.3.1.179). Catalysed by 3-oxoacyl-[acyl-carrier-protein] synthase II: fabF.
14) 3-Oxodecanoyl-[acp] <=> (3R)-3-Hydroxydecanoyl-[acyl-carrier protein]. Reaction R04534.
15) (3R)-3-Hydroxydecanoyl-[acyl-carrier protein] <=> trans-Dec-2-enoyl-[acp]. (3R)-3-Hydroxydecanoyl-[acyl-carrier protein] <=> trans-Dec-2-enoyl-[acp] + H2O (R04535, EC 4.2.1.59). Catalysed by 3-hydroxyacyl-[acyl-carrier-protein] dehydratase: fabZ.
16) trans-Dec-2-enoyl-[acp] <=> Decanoyl-[acp]. Reaction R04961 or R04962.
17) Decanoyl-[acp] + Malonyl-[acyl-carrier protein] <=> 3-Oxododecanoyl-[acp]. Decanoyl-[acp] + Malonyl-[acyl-carrier protein] <=> 3-Oxododecanoyl-[acp] + CO2 + Acyl-carrier protein (R04963, EC 2.3.1.179). Catalysed by 3-oxoacyl-[acyl-carrier-protein] synthase II: fabF.
18) 3-Oxododecanoyl-[acp] <=> (3R)-3-Hydroxydodecanoyl-[acyl-carrier protein]. Reaction R04964.
19) (3R)-3-Hydroxydodecanoyl-[acyl-carrier protein] <=> trans-Dodec-2-enoyl-[acp]. (3R)-3-Hydroxydodecanoyl-[acyl-carrier protein] <=> trans-Dodec-2-enoyl-[acp] + H2O (R04965, EC 4.2.1.59). Catalysed by 3-hydroxyacyl-[acyl-carrier-protein] dehydratase: fabZ.
20) trans-Dodec-2-enoyl-[acp] <=> Dodecanoyl-[acyl-carrier protein]. Reaction R04724 or R04725.
21) Dodecanoyl-[acyl-carrier protein] + Malonyl-[acyl-carrier protein] <=> 3-Oxotetradecanoyl-[acp]. Dodecanoyl-[acyl-carrier protein] + Malonyl-[acyl-carrier protein] <=> 3-Oxotetradecanoyl-[acp] + CO2 + Acyl-carrier protein (R04726, EC 2.3.1.179). Catalysed by 3-oxoacyl-[acyl-carrier-protein] synthase II: fabF.
22) 3-Oxotetradecanoyl-[acp] <=> (3R)-3-Hydroxytetradecanoyl-[acyl-carrier protein]. Reaction R04566.
23) (3R)-3-Hydroxytetradecanoyl-[acyl-carrier protein] <=> trans-Tetradec-2-enoyl-[acp]. (3R)-3-Hydroxytetradecanoyl-[acyl-carrier protein] <=> trans-Tetradec-2-enoyl-[acp] + H2O (R04568, EC 4.2.1.59). Catalysed by 3-hydroxyacyl-[acyl-carrier-protein] dehydratase: fabZ.
24) trans-Tetradec-2-enoyl-[acp] <=> Tetradecanoyl-[acp]. Reaction R04966 or R04967.
25) Tetradecanoyl-[acp] + Malonyl-[acyl-carrier protein] <=> 3-Oxohexadecanoyl-[acp]. Tetradecanoyl-[acp] + Malonyl-[acyl-carrier protein] <=> 3-Oxohexadecanoyl-[acp] + CO2 + Acyl-carrier protein (R04968, EC 2.3.1.179). Catalysed by 3-oxoacyl-[acyl-carrier-protein] synthase II: fabF.
26) 3-Oxohexadecanoyl-[acp] <=> (3R)-3-Hydroxypalmitoyl-[acyl-carrier protein]. Reaction R04543.
27) (3R)-3-Hydroxypalmitoyl-[acyl-carrier protein] <=> trans-Hexadec-2-enoyl-[acp]. (3R)-3-Hydroxypalmitoyl-[acyl-carrier protein] <=> trans-Hexadec-2-enoyl-[acp] + H2O (R04544, EC 4.2.1.59). Catalysed by 3-hydroxyacyl-[acyl-carrier-protein] dehydratase: fabZ.
28) trans-Hexadec-2-enoyl-[acp] <=> Hexadecanoyl-[acp]. Reaction R04969 or R04970.

[Reaction sequence 2]
1) Pyruvate <=> (S)-2-Acetolactate. (S)-2-Acetolactate + CO2 <=> 2 Pyruvate (R00226, EC 2.2.1.6). Catalysed by acetolactate synthase I/II/III large subunit: ilvB (MFMK1_000029); acetolactate synthase I/III small subunit: ilvN (MFMK1_000028), ilvN (MFMK1_000396).
2) (S)-2-Acetolactate <=> 3-Hydroxy-3-methyl-2-oxobutanoic acid (R05071, EC 1.1.1.86). Catalysed by ketol-acid reductoisomerase: ilvC (MFMK1_002825).
3) 3-Hydroxy-3-methyl-2-oxobutanoic acid => (R)-2,3-Dihydroxy-3-methylbutanoate. (R)-2,3-Dihydroxy-3-methylbutanoate + NADP+ <=> 3-Hydroxy-3-methyl-2-oxobutanoic acid + NADPH + H+ (R04440, EC 1.1.1.86). Catalysed by ketol-acid reductoisomerase: ilvC.
Alternative to steps 2-3: (S)-2-Acetolactate => (R)-2,3-Dihydroxy-3-methylbutanoate. (R)-2,3-Dihydroxy-3-methylbutanoate + NADP+ <=> (S)-2-Acetolactate + NADPH + H+ (R04439, EC 1.1.1.86). Catalysed by ketol-acid reductoisomerase: ilvC.
4) (R)-2,3-Dihydroxy-3-methylbutanoate <=> 3-Methyl-2-oxobutanoic acid. (R)-2,3-Dihydroxy-3-methylbutanoate <=> 3-Methyl-2-oxobutanoic acid + H2O (R04441, EC 4.2.1.9). Catalysed by dihydroxy-acid dehydratase: ilvD (MFMK1_000030).
5) 3-Methyl-2-oxobutanoic acid <=> L-Valine. L-Valine + 2-Oxoglutarate <=> 3-Methyl-2-oxobutanoic acid + L-Glutamate (R01214, EC 2.6.1.42). Catalysed by branched-chain amino acid aminotransferase: ilvE (MFMK1_000031).
6) New starting compound: 2-Oxobutanoate <=> (S)-2-Aceto-2-hydroxybutanoate. Pyruvate + 2-Oxobutanoate <=> (S)-2-Aceto-2-hydroxybutanoate + CO2 (R08648, EC 2.2.1.6). Catalysed by acetolactate synthase I/II/III large subunit: ilvB; acetolactate synthase I/III small subunit: ilvN.
7) (S)-2-Aceto-2-hydroxybutanoate <=> (R)-3-Hydroxy-3-methyl-2-oxopentanoate (R05069, EC 1.1.1.86). Catalysed by ketol-acid reductoisomerase: ilvC.
8) (R)-3-Hydroxy-3-methyl-2-oxopentanoate => (R)-2,3-Dihydroxy-3-methylpentanoate. (R)-2,3-Dihydroxy-3-methylpentanoate + NADP+ <=> (R)-3-Hydroxy-3-methyl-2-oxopentanoate + NADPH + H+ (R05068, EC 1.1.1.86). Catalysed by ketol-acid reductoisomerase: ilvC.
9) (R)-2,3-Dihydroxy-3-methylpentanoate <=> (S)-3-Methyl-2-oxopentanoic acid. (R)-2,3-Dihydroxy-3-methylpentanoate <=> (S)-3-Methyl-2-oxopentanoic acid + H2O (R05070, EC 4.2.1.9). Catalysed by dihydroxy-acid dehydratase: ilvD.
10) (S)-3-Methyl-2-oxopentanoic acid <=> L-Isoleucine. L-Isoleucine + 2-Oxoglutarate <=> (S)-3-Methyl-2-oxopentanoic acid + L-Glutamate (R02199, EC 2.6.1.42). Catalysed by branched-chain amino acid aminotransferase: ilvE.

[Reaction sequence 3]
1) 5-Phospho-alpha-D-ribose 1-diphosphate <=> 1-(5-Phospho-D-ribosyl)-ATP. 1-(5-Phospho-D-ribosyl)-ATP + Diphosphate <=> ATP + 5-Phospho-alpha-D-ribose 1-diphosphate (R01071, EC 2.4.2.17). Catalysed by ATP phosphoribosyltransferase: hisG (MFMK1_003322); ATP phosphoribosyltransferase regulatory subunit: hisZ (MFMK1_003323).
2) 1-(5-Phospho-D-ribosyl)-ATP <=> Phosphoribosyl-AMP. 1-(5-Phospho-D-ribosyl)-ATP + H2O <=> Phosphoribosyl-AMP + Diphosphate (R04035, EC 3.6.1.31). Catalysed by phosphoribosyl-AMP cyclohydrolase / phosphoribosyl-ATP pyrophosphohydrolase: hisIE (MFMK1_003316).
3) Phosphoribosyl-AMP <=> 5-(5-Phospho-D-ribosylaminoformimino)-1-(5-phosphoribosyl)-imidazole-4-carboxamide. Phosphoribosyl-AMP + H2O <=> 5-(5-Phospho-D-ribosylaminoformimino)-1-(5-phosphoribosyl)-imidazole-4-carboxamide (R04037, EC 3.5.4.19). Catalysed by phosphoribosyl-AMP cyclohydrolase / phosphoribosyl-ATP pyrophosphohydrolase: hisIE.
4) 5-(5-Phospho-D-ribosylaminoformimino)-1-(5-phosphoribosyl)-imidazole-4-carboxamide <=> N-(5'-Phospho-D-1'-ribulosylformimino)-5-amino-1-(5''-phospho-D-ribosyl)-4-imidazolecarboxamide (R04640, EC 5.3.1.16). Catalysed by phosphoribosylformimino-5-aminoimidazole carboxamide ribotide isomerase: hisA (MFMK1_003318).
5) N-(5'-Phospho-D-1'-ribulosylformimino)-5-amino-1-(5''-phospho-D-ribosyl)-4-imidazolecarboxamide <=> D-erythro-1-(Imidazol-4-yl)glycerol 3-phosphate. N-(5'-Phospho-D-1'-ribulosylformimino)-5-amino-1-(5''-phospho-D-ribosyl)-4-imidazolecarboxamide + L-Glutamine <=> D-erythro-1-(Imidazol-4-yl)glycerol 3-phosphate + 1-(5'-Phosphoribosyl)-5-amino-4-imidazolecarboxamide + L-Glutamate (R04558, EC 4.3.2.10). Catalysed by imidazole glycerol-phosphate synthase subunit HisF: hisF (MFMK1_003317); imidazole glycerol-phosphate synthase subunit HisH: hisH (MFMK1_003319).
6) D-erythro-1-(Imidazol-4-yl)glycerol 3-phosphate <=> 3-(Imidazol-4-yl)-2-oxopropyl phosphate. D-erythro-1-(Imidazol-4-yl)glycerol 3-phosphate <=> 3-(Imidazol-4-yl)-2-oxopropyl phosphate + H2O (R03457, EC 4.2.1.19). Catalysed by imidazoleglycerol-phosphate dehydratase: hisB (MFMK1_003320).
7) 3-(Imidazol-4-yl)-2-oxopropyl phosphate <=> L-Histidinol phosphate. L-Histidinol phosphate + 2-Oxoglutarate <=> 3-(Imidazol-4-yl)-2-oxopropyl phosphate + L-Glutamate (R03243, EC 2.6.1.9). Catalysed by histidinol-phosphate aminotransferase: hisC (MFMK1_001001).
8) L-Histidinol phosphate <=> L-Histidinol. L-Histidinol phosphate + H2O <=> L-Histidinol + Orthophosphate (R03013, EC 3.1.3.15). Catalysed by histidinol-phosphatase (PHP family): MFMK1_000381.
9) L-Histidinol <=> L-Histidinal. L-Histidinol + NAD+ <=> L-Histidinal + NADH + H+ (R03012, EC 1.1.1.23). Catalysed by histidinol dehydrogenase: hisD (MFMK1_003321).
10) L-Histidinal <=> L-Histidine. L-Histidinal + H2O + NAD+ <=> L-Histidine + NADH + H+ (R01163, EC 1.1.1.23). Catalysed by histidinol dehydrogenase: hisD.

[Reaction sequence 4 (genes listed for only part of it)]
1) D-Glyceraldehyde 3-phosphate + Pyruvate <=> 1-Deoxy-D-xylulose 5-phosphate. Pyruvate + D-Glyceraldehyde 3-phosphate <=> 1-Deoxy-D-xylulose 5-phosphate + CO2 (R05636, EC 2.2.1.7). Catalysed by 1-deoxy-D-xylulose-5-phosphate synthase: dxs (MFMK1_002917).
2) 1-Deoxy-D-xylulose 5-phosphate <=> 2-C-Methyl-D-erythritol 4-phosphate. Reaction R05688.
3) 2-C-Methyl-D-erythritol 4-phosphate <=> 4-(Cytidine 5'-diphospho)-2-C-methyl-D-erythritol. 2-C-Methyl-D-erythritol 4-phosphate + CTP <=> 4-(Cytidine 5'-diphospho)-2-C-methyl-D-erythritol + Diphosphate (R05633, EC 2.7.7.60). Catalysed by 2-C-methyl-D-erythritol 4-phosphate cytidylyltransferase: ispD (MFMK1_000152).
4) 4-(Cytidine 5'-diphospho)-2-C-methyl-D-erythritol <=> 2-Phospho-4-(cytidine 5'-diphospho)-2-C-methyl-D-erythritol. 4-(Cytidine 5'-diphospho)-2-C-methyl-D-erythritol + ATP <=> 2-Phospho-4-(cytidine 5'-diphospho)-2-C-methyl-D-erythritol + ADP (R05634, EC 2.7.1.148). Catalysed by 4-diphosphocytidyl-2-C-methyl-D-erythritol kinase: ispE (MFMK1_000235).
5) 2-Phospho-4-(cytidine 5'-diphospho)-2-C-methyl-D-erythritol <=> 2-C-Methyl-D-erythritol 2,4-cyclodiphosphate. 2-Phospho-4-(cytidine 5'-diphospho)-2-C-methyl-D-erythritol <=> 2-C-Methyl-D-erythritol 2,4-cyclodiphosphate + CMP (R05637, EC 4.6.1.12). Catalysed by 2-C-methyl-D-erythritol 2,4-cyclodiphosphate synthase: ispF (MFMK1_000151).
6) 2-C-Methyl-D-erythritol 2,4-cyclodiphosphate <=> 1-Hydroxy-2-methyl-2-butenyl 4-diphosphate. 2-C-Methyl-D-erythritol 2,4-cyclodiphosphate + 2 Reduced ferredoxin <=> 1-Hydroxy-2-methyl-2-butenyl 4-diphosphate + H2O + 2 Oxidized ferredoxin (R08689, EC 1.17.7.1). Catalysed by (E)-4-hydroxy-3-methylbut-2-enyl-diphosphate synthase: ispG (MFMK1_002082). Alternatively: 1-Hydroxy-2-methyl-2-butenyl 4-diphosphate + H2O + Oxidized flavodoxin <=> 2-C-Methyl-D-erythritol 2,4-cyclodiphosphate + Reduced flavodoxin (R10859, EC 1.17.7.3). Catalysed by (E)-4-hydroxy-3-methylbut-2-enyl-diphosphate synthase: ispG.
7) 1-Hydroxy-2-methyl-2-butenyl 4-diphosphate <=> Isopentenyl diphosphate. Reaction R05884.
8) Isopentenyl diphosphate <=> Dimethylallyl diphosphate (R01123, EC 5.3.3.2). Catalysed by isopentenyl-diphosphate Delta-isomerase: fni (MFMK1_002810).

[Reaction sequence 5]
1) D-Fructose 6-phosphate <=> D-Glucosamine 6-phosphate. L-Glutamine + D-Fructose 6-phosphate <=> L-Glutamate + D-Glucosamine 6-phosphate (R00768, EC 2.6.1.16). Catalysed by glutamine---fructose-6-phosphate transaminase (isomerizing): glmS (MFMK1_000006).
2) D-Glucosamine 6-phosphate <=> alpha-D-Glucosamine 1-phosphate. alpha-D-Glucosamine 1-phosphate <=> D-Glucosamine 6-phosphate (R02060, EC 5.4.2.10). Catalysed by phosphoglucosamine mutase: glmM (MFMK1_000007).
3) alpha-D-Glucosamine 1-phosphate <=> N-Acetyl-alpha-D-glucosamine 1-phosphate. Acetyl-CoA + alpha-D-Glucosamine 1-phosphate <=> CoA + N-Acetyl-alpha-D-glucosamine 1-phosphate (R05332, EC 2.3.1.157). Catalysed by bifunctional UDP-N-acetylglucosamine pyrophosphorylase / glucosamine-1-phosphate N-acetyltransferase: glmU (MFMK1_000228).
4) N-Acetyl-alpha-D-glucosamine 1-phosphate <=> UDP-N-acetyl-alpha-D-glucosamine. UTP + N-Acetyl-alpha-D-glucosamine 1-phosphate <=> Diphosphate + UDP-N-acetyl-alpha-D-glucosamine (R00416, EC 2.7.7.23). Catalysed by bifunctional UDP-N-acetylglucosamine pyrophosphorylase / glucosamine-1-phosphate N-acetyltransferase: glmU.
5) UDP-N-acetyl-alpha-D-glucosamine <=> UDP-N-acetyl-3-(1-carboxyvinyl)-D-glucosamine. Phosphoenolpyruvate + UDP-N-acetyl-alpha-D-glucosamine <=> UDP-N-acetyl-3-(1-carboxyvinyl)-D-glucosamine + Orthophosphate (R00660, EC 2.5.1.7). Catalysed by UDP-N-acetylglucosamine 1-carboxyvinyltransferase: murA (MFMK1_000505), murA (MFMK1_000630), murA (MFMK1_001823).
6) UDP-N-acetyl-3-(1-carboxyvinyl)-D-glucosamine <=> UDP-N-acetylmuramate. UDP-N-acetylmuramate + NAD+ <=> UDP-N-acetyl-3-(1-carboxyvinyl)-D-glucosamine + NADH + H+ (R03191, EC 1.3.1.98). Catalysed by UDP-N-acetylmuramate dehydrogenase: murB (MFMK1_001822). Alternatively: UDP-N-acetylmuramate + NADP+ <=> UDP-N-acetyl-3-(1-carboxyvinyl)-D-glucosamine + NADPH + H+ (R03192, EC 1.3.1.98). Catalysed by UDP-N-acetylmuramate dehydrogenase: murB.

[Reaction sequence 6 (genes listed for only part of it)]
1) Phosphoenolpyruvate + D-Erythrose 4-phosphate <=> 2-Dehydro-3-deoxy-D-arabino-heptonate 7-phosphate. Phosphoenolpyruvate + D-Erythrose 4-phosphate + H2O <=> 2-Dehydro-3-deoxy-D-arabino-heptonate 7-phosphate + Orthophosphate (R01826, EC 2.5.1.54). Catalysed by 3-deoxy-7-phosphoheptulonate synthase: aroF (MFMK1_001666), aroF (MFMK1_002817).
2) 2-Dehydro-3-deoxy-D-arabino-heptonate 7-phosphate <=> 3-Dehydroquinate. 2-Dehydro-3-deoxy-D-arabino-heptonate 7-phosphate <=> 3-Dehydroquinate + Orthophosphate (R03083, EC 4.2.3.4). Catalysed by 3-dehydroquinate synthase: aroB (MFMK1_002975).
3) 3-Dehydroquinate <=> 3-Dehydroshikimate. 3-Dehydroquinate <=> 3-Dehydroshikimate + H2O (R03084, EC 4.2.1.10). Catalysed by 3-dehydroquinate dehydratase II: aroQ (MFMK1_002957).
4) 3-Dehydroshikimate <=> Shikimate. Shikimate + NADP+ <=> 3-Dehydroshikimate + NADPH + H+ (R02413, EC 1.1.1.25). Catalysed by shikimate dehydrogenase: aroE (MFMK1_002979).
5) Shikimate <=> Shikimate 3-phosphate. Reaction R02412.
6) Shikimate 3-phosphate <=> 5-O-(1-Carboxyvinyl)-3-phosphoshikimate. Phosphoenolpyruvate + Shikimate 3-phosphate <=> Orthophosphate + 5-O-(1-Carboxyvinyl)-3-phosphoshikimate (R03460, EC 2.5.1.19). Catalysed by 3-phosphoshikimate 1-carboxyvinyltransferase: aroA (MFMK1_002814).
7) 5-O-(1-Carboxyvinyl)-3-phosphoshikimate <=> Chorismate. 5-O-(1-Carboxyvinyl)-3-phosphoshikimate <=> Chorismate + Orthophosphate (R01714, EC 4.2.3.5). Catalysed by chorismate synthase: aroC (MFMK1_002977).

[Reaction sequence 7 (genes listed for only part of it)]
1) Oxaloacetate <=> Phosphoenolpyruvate. ATP + Oxaloacetate <=> ADP + Phosphoenolpyruvate + CO2 (R00341, EC 4.1.1.49). Catalysed by phosphoenolpyruvate carboxykinase (ATP): pckA (MFMK1_003418).
2) Phosphoenolpyruvate <=> 2-Phospho-D-glycerate. 2-Phospho-D-glycerate <=> Phosphoenolpyruvate + H2O (R00658, EC 4.2.1.11). Catalysed by enolase 1/2/3: eno (MFMK1_000745).
3) 2-Phospho-D-glycerate <=> 3-Phospho-D-glycerate (R01518, EC 5.4.2.12). Catalysed by 2,3-bisphosphoglycerate-independent phosphoglycerate mutase: gpmI (MFMK1_000744).
4) 3-Phospho-D-glycerate <=> 3-Phospho-D-glyceroyl phosphate. Reaction R01512.
5) 3-Phospho-D-glyceroyl phosphate <=> D-Glyceraldehyde 3-phosphate. D-Glyceraldehyde 3-phosphate + Orthophosphate + NAD+ <=> 3-Phospho-D-glyceroyl phosphate + NADH + H+ (R01061, EC 1.2.1.12). Catalysed by glyceraldehyde 3-phosphate dehydrogenase (phosphorylating): gap (MFMK1_000741).
6) D-Glyceraldehyde 3-phosphate <=> Glycerone phosphate (R01015, EC 5.3.1.1). Catalysed by triosephosphate isomerase (TIM): tpiA (MFMK1_000743).
7) Glycerone phosphate + D-Glyceraldehyde 3-phosphate <=> D-Fructose 1,6-bisphosphate. Reaction R01068.
8) D-Fructose 1,6-bisphosphate <=> D-Fructose 6-phosphate. D-Fructose 1,6-bisphosphate + H2O <=> D-Fructose 6-phosphate + Orthophosphate (R00762, EC 3.1.3.11). Catalysed by fructose-1,6-bisphosphatase II: glpX (MFMK1_000596).

[Reaction sequence 8 (genes listed for only part of it)]
1) alpha-D-Glucose <=> alpha-D-Glucose 6-phosphate. Reaction R01786 or R02189 or R09085.
2) alpha-D-Glucose 6-phosphate <=> D-Fructose 6-phosphate. Reaction R13199.
3) D-Fructose 6-phosphate <=> D-Fructose 1,6-bisphosphate. ATP + D-Fructose 6-phosphate <=> ADP + D-Fructose 1,6-bisphosphate (R00756, EC 2.7.1.11). Catalysed by 6-phosphofructokinase 1: pfkA (MFMK1_003186).
4) D-Fructose 1,6-bisphosphate <=> Glycerone phosphate + D-Glyceraldehyde 3-phosphate. Reaction R01068.
5) Glycerone phosphate <=> D-Glyceraldehyde 3-phosphate. Reaction R01015 (tpiA), as in step 6 of reaction sequence 7.
6) D-Glyceraldehyde 3-phosphate <=> 3-Phospho-D-glyceroyl phosphate. Reaction R01061 (gap), as in step 5 of reaction sequence 7.
7) 3-Phospho-D-glyceroyl phosphate <=> 3-Phospho-D-glycerate. Reaction R01512.
8) 3-Phospho-D-glycerate <=> 2-Phospho-D-glycerate. Reaction R01518 (gpmI), as in step 3 of reaction sequence 7.
9) 2-Phospho-D-glycerate <=> Phosphoenolpyruvate. Reaction R00658 (eno), as in step 2 of reaction sequence 7.
10) Phosphoenolpyruvate <=> Pyruvate. ATP + Pyruvate <=> ADP + Phosphoenolpyruvate (R00200, EC 2.7.1.40). Catalysed by pyruvate kinase: pyk (MFMK1_003185).

[Reaction sequence 9 (genes listed for only part of it)]
1) L-Aspartate <=> 4-Phospho-L-aspartate. Reaction R00480.
2) 4-Phospho-L-aspartate <=> L-Aspartate 4-semialdehyde. Reaction R02291.
3) L-Aspartate 4-semialdehyde <=> (2S,4S)-4-Hydroxy-2,3,4,5-tetrahydrodipicolinate. L-Aspartate 4-semialdehyde + Pyruvate <=> (2S,4S)-4-Hydroxy-2,3,4,5-tetrahydrodipicolinate + H2O (R10147, EC 4.3.3.7). Catalysed by 4-hydroxy-tetrahydrodipicolinate synthase: dapA (MFMK1_002155).
4) (2S,4S)-4-Hydroxy-2,3,4,5-tetrahydrodipicolinate <=> 2,3,4,5-Tetrahydrodipicolinate. 2,3,4,5-Tetrahydrodipicolinate + NAD+ + H2O <=> (2S,4S)-4-Hydroxy-2,3,4,5-tetrahydrodipicolinate + NADH + H+ (R04198, EC 1.17.1.8). Catalysed by 4-hydroxy-tetrahydrodipicolinate reductase: dapB (MFMK1_002150). Alternatively: 2,3,4,5-Tetrahydrodipicolinate + NADP+ + H2O <=> (2S,4S)-4-Hydroxy-2,3,4,5-tetrahydrodipicolinate + NADPH + H+ (R04199, EC 1.17.1.8). Catalysed by 4-hydroxy-tetrahydrodipicolinate reductase: dapB.
5) 2,3,4,5-Tetrahydrodipicolinate <=> LL-2,6-Diaminoheptanedioate. Reaction R07613.
6) LL-2,6-Diaminoheptanedioate <=> meso-2,6-Diaminoheptanedioate (R02735, EC 5.1.1.7). Catalysed by diaminopimelate epimerase: dapF (MFMK1_001896).
7) meso-2,6-Diaminoheptanedioate <=> L-Lysine. meso-2,6-Diaminoheptanedioate <=> L-Lysine + CO2 (R00451, EC 4.1.1.20). Catalysed by diaminopimelate decarboxylase: lysA (MFMK1_000166), lysA (MFMK1_002853).

[Reaction sequence 10]
1) IMP <=> Xanthosine 5'-phosphate. IMP + NAD+ + H2O <=> Xanthosine 5'-phosphate + NADH + H+ (R01130, EC 1.1.1.205). Catalysed by IMP dehydrogenase: guaB (MFMK1_002182).
2) Xanthosine 5'-phosphate <=> GMP. ATP + Xanthosine 5'-phosphate + Ammonia <=> AMP + Diphosphate + GMP (R01230, EC 6.3.5.2). Catalysed by GMP synthase (glutamine-hydrolysing): guaA (MFMK1_003360). Alternatively: ATP + Xanthosine 5'-phosphate + L-Glutamine + H2O <=> AMP + Diphosphate + GMP + L-Glutamate (R01231, EC 6.3.5.2). Catalysed by GMP synthase (glutamine-hydrolysing): guaA.
3) GMP <=> GDP. ATP + GMP <=> ADP + GDP (R00332, EC 2.7.4.8). Catalysed by guanylate kinase: gmk (MFMK1_001900).
4) GDP <=> GTP. ATP + GDP <=> ADP + GTP (R00330, EC 2.7.4.6). Catalysed by nucleoside-diphosphate kinase: ndk (MFMK1_000195).

[Reaction sequence 11 (genes listed for only part of it)]
1) Chorismate <=> Anthranilate. Chorismate + Ammonia <=> Anthranilate + Pyruvate + H2O (R00985, EC 4.1.3.27). Catalysed by anthranilate synthase component II: MFMK1_000569, MFMK1_003207. Alternatively: Chorismate + L-Glutamine <=> Anthranilate + Pyruvate + L-Glutamate (R00986, EC 4.1.3.27). Catalysed by anthranilate synthase component II: MFMK1_000569, MFMK1_003207.
2) Anthranilate <=> N-(5-Phospho-D-ribosyl)anthranilate. Reaction R01073.
3) N-(5-Phospho-D-ribosyl)anthranilate <=> 1-(2-Carboxyphenylamino)-1-deoxy-D-ribulose 5-phosphate. Reaction R03509.
4) 1-(2-Carboxyphenylamino)-1-deoxy-D-ribulose 5-phosphate <=> Indoleglycerol phosphate. 1-(2-Carboxyphenylamino)-1-deoxy-D-ribulose 5-phosphate <=> Indoleglycerol phosphate + CO2 + H2O (R03508, EC 4.1.1.48). Catalysed by indole-3-glycerol phosphate synthase: trpC (MFMK1_000571).
5) Indoleglycerol phosphate <=> L-Tryptophan. L-Serine + Indoleglycerol phosphate <=> L-Tryptophan + D-Glyceraldehyde 3-phosphate + H2O (R02722, EC 4.2.1.20). Catalysed by tryptophan synthase alpha chain: trpA (MFMK1_000574); tryptophan synthase beta chain: trpB (MFMK1_000573).

[Reaction sequence 12 (genes listed for only part of it)]
1) L-Glutamate <=> N-Acetyl-L-glutamate. Acetyl-CoA + L-Glutamate <=> CoA + N-Acetyl-L-glutamate (R00259, EC 2.3.1.1). Catalysed by glutamate N-acetyltransferase / amino-acid N-acetyltransferase: argJ (MFMK1_000077).
2) N-Acetyl-L-glutamate <=> N-Acetyl-L-glutamate 5-phosphate. ATP + N-Acetyl-L-glutamate <=> ADP + N-Acetyl-L-glutamate 5-phosphate (R02649, EC 2.7.2.8). Catalysed by acetylglutamate kinase: argB (MFMK1_000076).
3) N-Acetyl-L-glutamate 5-phosphate <=> N-Acetyl-L-glutamate 5-semialdehyde. N-Acetyl-L-glutamate 5-semialdehyde + Orthophosphate + NADP+ <=> N-Acetyl-L-glutamate 5-phosphate + NADPH + H+ (R03443, EC 1.2.1.38). Catalysed by N-acetyl-gamma-glutamyl-phosphate reductase: argC (MFMK1_000078).
4) N-Acetyl-L-glutamate 5-semialdehyde <=> N-Acetylornithine. Reaction R02283.
5) N-Acetylornithine <=> L-Ornithine. N-Acetylornithine + L-Glutamate <=> L-Ornithine + N-Acetyl-L-glutamate (R02282, EC 2.3.1.35). Catalysed by glutamate N-acetyltransferase / amino-acid N-acetyltransferase: argJ.

[Reaction sequence 13 (genes listed for only part of it)]
1) Oxaloacetate + Acetyl-CoA <=> Citrate. Citrate + CoA <=> Acetyl-CoA + H2O + Oxaloacetate (R00351, EC 2.3.3.5). Catalysed by 2-methylcitrate synthase: MFMK1_003251.
2) Citrate <=> Isocitrate. Reaction R01325 then R01900 or R01324.
3) Isocitrate <=> 2-Oxoglutarate. Isocitrate + NADP+ <=> Oxalosuccinate + NADPH + H+ (R01899, EC 1.1.1.42). Catalysed by isocitrate dehydrogenase: MFMK1_002458. Then: Oxalosuccinate <=> 2-Oxoglutarate + CO2 (R00268, EC 1.1.1.42). Catalysed by isocitrate dehydrogenase: MFMK1_002458. Alternatively: Isocitrate + NADP+ <=> 2-Oxoglutarate + CO2 + NADPH + H+ (R00267, EC 1.1.1.42). Catalysed by isocitrate dehydrogenase: MFMK1_002458.

[Reaction sequence 14 (genes listed for only part of it)]
1) Pantothenate <=> D-4'-Phosphopantothenate. Reaction R03018.
2) D-4'-Phosphopantothenate <=> (R)-4'-Phosphopantothenoyl-L-cysteine. CTP + D-4'-Phosphopantothenate + L-Cysteine <=> CMP + Diphosphate + (R)-4'-Phosphopantothenoyl-L-cysteine (R04231, EC 6.3.2.5). Catalysed by phosphopantothenoylcysteine decarboxylase / phosphopantothenate---cysteine ligase: coaBC (MFMK1_001902).
3) (R)-4'-Phosphopantothenoyl-L-cysteine <=> Pantetheine 4'-phosphate. (R)-4'-Phosphopantothenoyl-L-cysteine <=> Pantetheine 4'-phosphate + CO2 (R03269, EC 4.1.1.36). Catalysed by phosphopantothenoylcysteine decarboxylase / phosphopantothenate---cysteine ligase: coaBC.
4) Pantetheine 4'-phosphate <=> Dephospho-CoA. ATP + Pantetheine 4'-phosphate <=> Diphosphate + Dephospho-CoA (R03035, EC 2.7.7.3). Catalysed by pantetheine-phosphate adenylyltransferase: coaD (MFMK1_003189).
5) Dephospho-CoA <=> CoA. ATP + Dephospho-CoA <=> ADP + CoA (R00130, EC 2.7.1.24). Catalysed by dephospho-CoA kinase: coaE (MFMK1_001511).

[Reaction sequence 15 (genes listed for only part of it)]
1) Pyruvate + Thiamin diphosphate => 2-(alpha-Hydroxyethyl)thiamine diphosphate. Pyruvate + Thiamin diphosphate <=> 2-(alpha-Hydroxyethyl)thiamine diphosphate + CO2 (R00014, EC 2.2.1.6). Catalysed by acetolactate synthase I/II/III large subunit: ilvB; acetolactate synthase I/III small subunit: ilvN.
2) 2-(alpha-Hydroxyethyl)thiamine diphosphate + Enzyme N6-(lipoyl)lysine => [Dihydrolipoyllysine-residue acetyltransferase] S-acetyldihydrolipoyllysine + Thiamin diphosphate. Reaction R03270.
3) [Dihydrolipoyllysine-residue acetyltransferase] S-acetyldihydrolipoyllysine => Acetyl-CoA + Enzyme N6-(dihydrolipoyl)lysine. Reaction R02569.
Alternative to steps 1-3: Pyruvate <=> Acetyl-CoA. Pyruvate + CoA + NAD+ <=> Acetyl-CoA + CO2 + NADH + H+ (R00209, EC 1.2.1.104). Catalysed by dihydrolipoyl dehydrogenase: lpdA (MFMK1_001805). Alternatively: 2 Reduced ferredoxin + Acetyl-CoA + CO2 + 2 H+ <=> 2 Oxidized ferredoxin + Pyruvate + CoA (R01196, EC 1.2.7.1, 1.2.7.11). Catalysed by 2-oxoglutarate/2-oxoacid ferredoxin oxidoreductase subunit alpha: MFMK1_000451, MFMK1_002608, MFMK1_003369; 2-oxoglutarate/2-oxoacid ferredoxin oxidoreductase subunit beta: MFMK1_000297, MFMK1_001657, MFMK1_002607, MFMK1_003368; pyruvate-ferredoxin/flavodoxin oxidoreductase: nifJ (MFMK1_001893). Alternatively: Pyruvate + CoA + Oxidized flavodoxin <=> Acetyl-CoA + CO2 + Reduced flavodoxin (R10866, EC 1.2.8.1). Catalysed by pyruvate-ferredoxin/flavodoxin oxidoreductase: nifJ.
4) Enzyme N6-(dihydrolipoyl)lysine <=> Enzyme N6-(lipoyl)lysine. Enzyme N6-(dihydrolipoyl)lysine + NAD+ <=> Enzyme N6-(lipoyl)lysine + NADH + H+ (R07618, EC 1.8.1.4). Catalysed by dihydrolipoyl dehydrogenase: lpdA.

[Reaction sequence 16]
1) 3-Phospho-D-glycerate <=> 3-Phosphonooxypyruvate. 3-Phospho-D-glycerate + NAD+ <=> 3-Phosphonooxypyruvate + NADH + H+ (R01513, EC 1.1.1.95). Catalysed by D-3-phosphoglycerate dehydrogenase / 2-oxoglutarate reductase: serA (MFMK1_000315).
2) 3-Phosphonooxypyruvate <=> O-Phospho-L-serine. O-Phospho-L-serine + 2-Oxoglutarate <=> 3-Phosphonooxypyruvate + L-Glutamate (R04173, EC 2.6.1.52). Catalysed by phosphoserine aminotransferase: serC (MFMK1_003176).

This pathway is Metabolic pathways - Metallumcola ferriviriculae.
KEGG pathway dbc01100
Class: Pathway map
